One subsystem of Pseudomonas putida KT2440 merged with RP_model_1_4 (brsynth/rptools), a genome-scale metabolic model of Pseudomonas putida KT2440: 7 reactions and 7 genes.

- H(+) + FAD + 3-methylbutanoyl-CoA -> FADH2 + 3-methylbut-2-enoyl-CoA in the cytoplasm. R1A70A7FC (EC 1.3.8.4, 1.3.8.7, 1.3.99.10), encoded by Q88FM5_PSEPK. Rhea 12276, 12277; KEGG R04095; MetaNetX MNXR95318.
- ATP + 3-methylbut-2-enoyl-CoA + hydrogencarbonate -> H(+) + ADP + phosphate + 3-Methylglutaconyl-CoA in the cytoplasm. RFBA6AFD0 (EC 6.4.1.4), no gene assigned. KEGG R04138; MetaNetX MNXR101411.
- H2O + 3-Methylglutaconyl-CoA -> (S)-3-hydroxy-3-methylglutaryl-CoA in the cytoplasm. R7DBC9875 (EC 4.2.1.18), no gene assigned. KEGG R02085; MetaNetX MNXR107307.
- (S)-3-hydroxy-3-methylglutaryl-CoA -> acetoacetate + acetyl-CoA in the cytoplasm. RD082C506 (EC 4.1.3.4), encoded by Q88H25_PSEPK. Rhea 24404, 24405; KEGG R01360; MetaNetX MNXR106950.
- acetoacetate + succinyl-CoA -> acetoacetyl-CoA + succinate in the cytoplasm. R1DB58FAD (EC 2.8.3.5), encoded by Q88I78_PSEPK and Q88I79_PSEPK. Rhea 25480, 25481; KEGG R00410; MetaNetX MNXR102148.
- L-leucine + 2-oxoglutarate <-> 4-methyl-2-oxopentanoate + L-glutamate in the cytoplasm. R39997F27 (EC 2.6.1.42, 2.6.1.6, 2.6.1.67), encoded by Q88H54_PSEPK. Rhea 18321, 18322; KEGG R01090; MetaNetX MNXR96229.
- (R)-dihydrolipoamide + NAD(+) <-> H(+) + NADH + (R)-lipoamide in the cytoplasm. RF10CB6AE (EC 1.8.1.4), encoded by Q88C17_PSEPK or Q88FB1_PSEPK. Rhea 33059, 33060; KEGG R01698; MetaNetX MNXR100066.

Subsystem: seed:Leucine Degradation and HMG-CoA Metabolism